argininebiosynthesisIII in an organism or community that the file does not name
Subsystem of PlantCoreMetabolism v2.0.0 (cropsinsilico/tissue-specific-FBA-models), a genome-scale metabolic model of an organism or community that the file does not name. It holds 5 reactions.

1. ACETYLGLUTKIN-RXN:Acetylglutamate kinase, EC 2.7.2.8
   0.1 aATP + 0.9 ATP + 0.1 H+ + ACETYL-GLU -> 0.2 aADP + 0.8 ADP + N-ACETYL-GLUTAMYL-P  (plastid)

2. N-ACETYLGLUTPREDUCT-RXN:N-acetyl-γ-glutamyl-phosphate reductase, EC 1.2.1.38
   NADPH + N-ACETYL-GLUTAMYL-P + H+ -> CPD-469 + NADP + Pi  (plastid)

3. ACETYLORNTRANSAM-RXN:Acetylornithine aminotransferase, EC 2.6.1.11
   L-Glutamate + CPD-469 -> N-ALPHA-ACETYLORNITHINE + 2-KETOGLUTARATE  (plastid)

4. ARGSUCCINSYN-RXN:argininosuccinate synthetase, EC 6.3.4.5
   0.9 ATP + 0.1 aATP + L-ASPARTATE + L-CITRULLINE -> 1.55 H+ + AMP + 0.45 bPPI + L-ARGININO-SUCCINATE + 0.55 PPi  (plastid)

5. ARGSUCCINLYA-RXN:Argininosuccinate lyase, EC 4.3.2.1
   L-ARGININO-SUCCINATE -> 0.07 ARG + 0.93 L-Arginine + Fumarate + 0.07 H+  (plastid)